Cardiolipin Biosynthesis CL(8:0/12:0/17:0/25:0) (SMP0668107)

Organism: Rattus norvegicus
Category: Metabolite Pathway / Metabolic
Propagated by homology from SMP0227131

Summary
Cardiolipin (CL) is an important component of the inner mitochondrial membrane where it constitutes about 20% of the total lipid composition. It is essential for the optimal function of numerous enzymes that are involved in mitochondrial energy metabolism (Wikipedia). Cardiolipin biosynthesis occurs mainly in the mitochondria, but there also exists an alternative synthesis route for CDP-diacylglycerol that takes place in the endoplasmic reticulum. This second route may supplement this pathway. All membrane-localized enzymes are coloured dark green in the image. First, dihydroxyacetone phosphate (or glycerone phosphate) from glycolysis is used by the cytosolic enzyme glycerol-3-phosphate dehydrogenase [NAD(+)] to synthesize sn-glycerol 3-phosphate. Second, the mitochondrial outer membrane enzyme glycerol-3-phosphate acyltransferase esterifies an acyl-group to the sn-1 position of sn-glycerol 3-phosphate to form 1-acyl-sn-glycerol 3-phosphate (lysophosphatidic acid or LPA). Third, the enzyme 1-acyl-sn-glycerol-3-phosphate acyltransferase converts LPA into phosphatidic acid (PA or 1,2-diacyl-sn-glycerol 3-phosphate) by esterifying an acyl-group to the sn-2 position of the glycerol backbone. PA is then transferred to the inner mitochondrial membrane to continue cardiolipin synthesis. Fourth, magnesium-dependent phosphatidate cytidylyltransferase catalyzes the conversion of PA into CDP-diacylglycerol. Fifth, CDP-diacylglycerol--glycerol-3-phosphate 3-phosphatidyltransferase synthesizes phosphatidylglycerophosphate (PGP). Sixth, phosphatidylglycerophosphatase and protein-tyrosine phosphatase dephosphorylates PGP to form phosphatidylglycerol (PG). Last, cardiolipin synthase catalyzes the synthesis of cardiolipin by transferring a phosphatidyl group from a second CDP-diacylglycerol to PG. It requires a divalent metal cation cofactor.

References
PMID 15057822, PMID 22673903, PMID 15489334, PMID 15632090